Terpenoid backbone biosynthesis in Lactobacillus crispatus
Subsystem of Lactobacillus crispatus strain UMNLC21 (Tjmoutinho/Lactobacillus), a genome-scale metabolic model of Lactobacillus crispatus. It holds 9 reactions and 8 genes.
The model file names no subsystems; reactions are grouped by the subsystem or pathway that their identifiers have in BiGG, VMH, KEGG or MetaCyc, so a group may be only a fragment of its pathway.

1. ATP:(R)-mevalonate 5-phosphotransferase (rxn01607_c), EC 2.7.1.36
   ATP + Mevalonic acid ⇌ ADP + H+ + 5-phosphomevalonate  (cytosol)
   Genes: 47770__SBML_DOTUSBML_DOT__peg_._787 or 47770__SBML_DOTUSBML_DOT__peg_._1282

2. ATP:(R)-5-phosphomevalonate phosphotransferase (rxn02322_c), EC 2.7.4.2
   ATP + H+ + 5-phosphomevalonate ⇌ ADP + 5-diphosphomevalonate  (cytosol)
   Genes: 47770__SBML_DOTUSBML_DOT__peg_._789

3. ATP:(R)-5-diphosphomevalonate carboxy-lyase (adding ATP; isopentenyl-diphosphate-forming) (rxn00829_c), EC 4.1.1.33
   ATP + 5-diphosphomevalonate → ADP + Phosphate + CO2 + Isopentenyldiphosphate  (cytosol)
   Genes: 47770__SBML_DOTUSBML_DOT__peg_._788

4. Isopentenyl-diphosphate delta3-delta2-isomerase (rxn00830_c), EC 5.3.3.2
   Isopentenyldiphosphate ⇌ DMAPP  (cytosol)
   Genes: 47770__SBML_DOTUSBML_DOT__peg_._790

5. Dimethylallyl-diphosphate:isopentenyl-diphosphate (rxn01213_c), EC 2.5.1.1
   Isopentenyldiphosphate + DMAPP → PPi + H+ + Geranyldiphosphate  (cytosol)
   Genes: 47770__SBML_DOTUSBML_DOT__peg_._233

6. Geranyl-diphosphate:isopentenyl-diphosphate geranyltrans-transferase (rxn01466_c), EC 2.5.1.10
   Isopentenyldiphosphate + Geranyldiphosphate → PPi + H+ + Farnesyldiphosphate  (cytosol)
   Genes: 47770__SBML_DOTUSBML_DOT__peg_._233 or 47770__SBML_DOTUSBML_DOT__peg_._233

7. Undecaprenyl diphosphate synthase (rxn09345_c), EC 2.5.1.31
   8 Isopentenyldiphosphate + Farnesyldiphosphate ⇌ 8 PPi + 8 H+ + Bactoprenyl diphosphate  (cytosol)
   Genes: 47770__SBML_DOTUSBML_DOT__peg_._1858

8. (2E,6E)-farnesyl-diphosphate:isopentenyl-diphosphate farnesyltranstransferase (adding 3 isopentenyl units) (rxn13477_c), EC 2.5.1.83
   3 Isopentenyldiphosphate + Farnesyldiphosphate → 3 PPi + 3 H+ + all-trans-Hexaprenyl diphosphate  (cytosol)

9. (R)-Mevalonate:NAD+ oxidoreductase (CoA-acetylating) (rxn01500_c), EC 1.1.1.88
   2 NAD + CoA + Mevalonic acid ⇌ 2 NADH + 2 H+ + HMG-CoA  (cytosol)
   Genes: 47770__SBML_DOTUSBML_DOT__peg_._879

Genes: 47770__SBML_DOTUSBML_DOT__peg_._790, 47770__SBML_DOTUSBML_DOT__peg_._788, 47770__SBML_DOTUSBML_DOT__peg_._787, 47770__SBML_DOTUSBML_DOT__peg_._1282, 47770__SBML_DOTUSBML_DOT__peg_._879, 47770__SBML_DOTUSBML_DOT__peg_._233, 47770__SBML_DOTUSBML_DOT__peg_._789, 47770__SBML_DOTUSBML_DOT__peg_._1858